Glycolysis/Gluconeogenesis in Synechococcus elongatus PCC 7942 = FACHB-805
Subsystem of Model_iJB785 (dwelkie/iJB785-Matlab-2016-PNAS), a genome-scale metabolic model of Synechococcus elongatus PCC 7942 = FACHB-805. It holds 15 reactions and 19 genes.

1. Phosphoglucomutase (PGMT), EC 5.4.2.2, 5.4.2.5, 5.4.2.8
   D-Glucose 1-phosphate ⇌ D-Glucose 6-phosphate  (cytosol)
   Genes: Synpcc7942_0156

2. Glucose-6-phosphate isomerase (PGI), EC 5.3.1.9
   D-Glucose 6-phosphate ⇌ D-Fructose 6-phosphate  (cytosol)
   Genes: Synpcc7942_2029

3. Phosphofructokinase (PFK), EC 2.7.1.11
   D-Fructose 6-phosphate + ATP → D-Fructose 1,6-bisphosphate + ADP + H+  (cytosol)
   Genes: Synpcc7942_0592

4. Fructose-bisphosphate aldolase (FBA), EC 4.1.2.13
   D-Fructose 1,6-bisphosphate ⇌ Glycerone phosphate + D-Glyceraldehyde 3-phosphate  (cytosol)
   Genes: Synpcc7942_1443

5. Triose-phosphate isomerase (TPI), EC 5.3.1.1
   Glycerone phosphate ⇌ D-Glyceraldehyde 3-phosphate  (cytosol)
   Genes: Synpcc7942_1261

6. Glyceraldehyde-3-phosphate dehydrogenase (GAPD), EC 1.2.1.12, 1.2.1.59
   Orthophosphate + NAD+ + D-Glyceraldehyde 3-phosphate → 3-Phospho-D-glyceroyl phosphate + NADH + H+  (cytosol)
   Genes: Synpcc7942_0245 or Synpcc7942_1939

7. Phosphoglycerate kinase (PGK), EC 2.7.2.3
   3-Phospho-D-glycerate + ATP ⇌ 3-Phospho-D-glyceroyl phosphate + ADP  (cytosol)
   Genes: Synpcc7942_1116

8. Glyceraldehyde-3-phosphate dehydrogenase (NAD(P)+) (phosphorylating) (GAPDi_nadp), EC 1.2.1.13, 1.2.1.59
   3-Phospho-D-glyceroyl phosphate + H+ + NADPH → Orthophosphate + D-Glyceraldehyde 3-phosphate + NADP+  (cytosol)
   Genes: Synpcc7942_1742

9. Fructose-bisphosphatase (FBP), EC 3.1.3.11
   D-Fructose 1,6-bisphosphate + H2O → Orthophosphate + D-Fructose 6-phosphate  (cytosol)
   Genes: Synpcc7942_0505 or Synpcc7942_2335

10. Hexokinase (D-fructose:ATP) (HEX7), EC 2.7.1.1, 2.7.1.4
   D-Fructose + ATP → D-Fructose 6-phosphate + ADP + H+  (cytosol)
   Genes: Synpcc7942_0116

11. Phosphoglycerate mutase (PGM), EC 5.4.2.1, 5.4.2.11, 5.4.2.12
   2-Phospho-D-glycerate ⇌ 3-Phospho-D-glycerate  (cytosol)
   Genes: Synpcc7942_0469 or Synpcc7942_2078

12. Alcohol dehydrogenase (glycerol/NADPH utilizing) (GLYALDDy)
   D-Glyceraldehyde + H2O + NADP+ ⇌ 2 H+ + D-Glycerate + NADPH  (cytosol)
   Genes: Synpcc7942_0489

13. Enolase (ENO), EC 4.2.1.11
   2-Phospho-D-glycerate ⇌ Phosphoenolpyruvate + H2O  (cytosol)
   Genes: Synpcc7942_0639

14. Hexokinase (D-glucose:ATP) (HEX1), EC 2.7.1.1, 2.7.1.2
   D-Glucose + ATP → ADP + H+ + D-Glucose 6-phosphate  (cytosol)
   Genes: Synpcc7942_0221

15. Alcohol dehydrogenase (glycerol) (ALCD19), EC 1.1.1.21, 1.1.1.72
   D-Glyceraldehyde + NADH + H+ ⇌ NAD+ + Glycerol  (cytosol)
   Genes: Synpcc7942_2285 or Synpcc7942_1653

Genes: Synpcc7942_2029, Synpcc7942_1116, Synpcc7942_1443, Synpcc7942_0156, Synpcc7942_0116, Synpcc7942_1742, Synpcc7942_0505, Synpcc7942_2335, Synpcc7942_0469, Synpcc7942_2078, Synpcc7942_0489, Synpcc7942_0639, Synpcc7942_0221, Synpcc7942_1261, Synpcc7942_0245, Synpcc7942_1939, Synpcc7942_0592, Synpcc7942_2285, Synpcc7942_1653